Pathway: Galactose metabolism - Serratia sp. FGI94
KEGG pathway smaf00052
Organism: Serratia sp. FGI94 (Prokaryotes > Bacteria > Enterobacteria > Serratia)
The steps and any description are KEGG's general ones. This genome's genes are matched to them by orthology.
Class: Metabolism > Carbohydrate metabolism

Galactose degradation, Leloir pathway, galactose => alpha-D-glucose-1P (module M00632, complete in this genome)
1. D-Galactose <=> alpha-D-Galactose (R10619, EC 5.1.3.3). Catalysed by aldose 1-epimerase: D781_1220.
2. alpha-D-Galactose => alpha-D-Galactose 1-phosphate. ATP + alpha-D-Galactose <=> ADP + alpha-D-Galactose 1-phosphate (R01092, EC 2.7.1.6). Catalysed by galactokinase: D781_1221.
3. alpha-D-Galactose 1-phosphate + UDP-glucose <=> UDP-alpha-D-galactose + D-Glucose 1-phosphate. UDP-glucose + alpha-D-Galactose 1-phosphate <=> D-Glucose 1-phosphate + UDP-alpha-D-galactose (R00955, EC 2.7.7.12). Catalysed by UDPglucose--hexose-1-phosphate uridylyltransferase: D781_1222.
4. UDP-alpha-D-galactose <=> UDP-glucose. UDP-glucose <=> UDP-alpha-D-galactose (R00291, EC 5.1.3.2). Catalysed by UDP-glucose 4-epimerase: D781_1509.

Further reactions
  2-Dehydro-3-deoxy-D-galactonate => 2-Dehydro-3-deoxy-6-phospho-D-galactonate. ATP + 2-Dehydro-3-deoxy-D-galactonate <=> ADP + 2-Dehydro-3-deoxy-6-phospho-D-galactonate (R03387, EC 2.7.1.58). Catalysed by 2-dehydro-3-deoxygalactonokinase: D781_2937.
  2-Dehydro-3-deoxy-6-phospho-D-galactonate => D-Glyceraldehyde 3-phosphate. 2-Dehydro-3-deoxy-6-phospho-D-galactonate <=> Pyruvate + D-Glyceraldehyde 3-phosphate (R01064, EC 4.1.2.21). Catalysed by 2-dehydro-3-deoxyphosphogalactonate aldolase: D781_2938.
  D-Tagatose 6-phosphate <=> D-Tagatose 1,6-bisphosphate. D-Tagatose 6-phosphate + ATP <=> D-Tagatose 1,6-bisphosphate + ADP (R03236, EC 2.7.1.11). Catalysed by 6-phosphofructokinase 1: D781_4474.
  D-Tagatose 1,6-bisphosphate <=> Glycerone phosphate + D-Glyceraldehyde 3-phosphate (R01069, EC 4.1.2.40). Catalysed by tagatose 1,6-diphosphate aldolase GatY/KbaY: D781_2572; D-tagatose-1,6-bisphosphate aldolase subunit GatZ/KbaZ: D781_2578.
  D-Tagatose 6-phosphate <=> D-Tagatose 1,6-bisphosphate. CTP + D-Tagatose 6-phosphate <=> CDP + D-Tagatose 1,6-bisphosphate (R03237, EC 2.7.1.11). Catalysed by 6-phosphofructokinase 1: D781_4474.
  D-Tagatose 6-phosphate <=> D-Tagatose 1,6-bisphosphate. UTP + D-Tagatose 6-phosphate <=> UDP + D-Tagatose 1,6-bisphosphate (R03238, EC 2.7.1.11). Catalysed by 6-phosphofructokinase 1: D781_4474.
  D-Tagatose 6-phosphate <=> D-Tagatose 1,6-bisphosphate. ITP + D-Tagatose 6-phosphate <=> IDP + D-Tagatose 1,6-bisphosphate (R03239, EC 2.7.1.11). Catalysed by 6-phosphofructokinase 1: D781_4474.
  D-Galactose <=> D-Tagatose (R13545, EC 5.3.1.4). Catalysed by L-arabinose isomerase: D781_2389.
  Lactose => alpha-D-Glucose + D-Galactose. Lactose + H2O <=> alpha-D-Glucose + D-Galactose (R01678, EC 3.2.1.23). Catalysed by beta-galactosidase: D781_0925.
  alpha-D-Glucose <=> alpha-D-Glucose 6-phosphate. ATP + alpha-D-Glucose <=> ADP + alpha-D-Glucose 6-phosphate (R01786, EC 2.7.1.2). Catalysed by glucokinase: D781_3189.
  Galactan => D-Galactose. Galactan + H2O <=> D-Galactose + Galactan (R01105, EC 3.2.1.23). Catalysed by beta-galactosidase: D781_0925.
  alpha-D-Galactosyl-(1->3)-1D-myo-inositol <=> D-Galactose + myo-Inositol. alpha-D-Galactosyl-(1->3)-1D-myo-inositol + H2O <=> myo-Inositol + D-Galactose (R01194, EC 3.2.1.22). Catalysed by alpha-galactosidase: D781_0653.
  Raffinose => Sucrose. Raffinose + H2O <=> D-Galactose + Sucrose (R01103, EC 3.2.1.22). Catalysed by alpha-galactosidase: D781_0653.
  Sucrose => D-Glucose + D-Fructose. Sucrose + H2O <=> D-Fructose + D-Glucose (R00801, EC 3.2.1.20, 3.2.1.26). Catalysed by alpha-glucosidase: D781_0972, D781_2259, D781_3351; beta-fructofuranosidase: D781_1908, D781_3967.
  Raffinose => Melibiose. Raffinose + H2O <=> Melibiose + D-Fructose (R02410, EC 3.2.1.26). Catalysed by beta-fructofuranosidase: D781_1908, D781_3967.
  Melibiose => D-Galactose + D-Glucose. Melibiose + H2O <=> D-Galactose + D-Glucose (R01101, EC 3.2.1.22). Catalysed by alpha-galactosidase: D781_0653.
  Stachyose => D-Galactose + Raffinose. Stachyose + H2O <=> Raffinose + D-Galactose (R03634, EC 3.2.1.22). Catalysed by alpha-galactosidase: D781_0653.
  Stachyose => D-Gal alpha 1->6D-Gal alpha 1->6D-Glucose. Stachyose + H2O <=> D-Gal alpha 1->6D-Gal alpha 1->6D-Glucose + D-Fructose (R03635, EC 3.2.1.26). Catalysed by beta-fructofuranosidase: D781_1908, D781_3967.
  D-Gal alpha 1->6D-Gal alpha 1->6D-Glucose => Melibiose + D-Galactose. D-Gal alpha 1->6D-Gal alpha 1->6D-Glucose + H2O <=> D-Galactose + Melibiose (R05549, EC 3.2.1.22). Catalysed by alpha-galactosidase: D781_0653.
  D-Glucose 1-phosphate <=> UDP-glucose. UTP + D-Glucose 1-phosphate <=> Diphosphate + UDP-glucose (R00289, EC 2.7.7.9). Catalysed by UTP--glucose-1-phosphate uridylyltransferase: D781_1489, D781_1490, D781_2452.
  D-Glucose 1-phosphate <=> alpha-D-Glucose 6-phosphate (R00959, EC 5.4.2.2). Catalysed by phosphoglucomutase: D781_1163.
  3-beta-D-Galactosyl-sn-glycerol <=> Glycerol + D-Galactose. 3-beta-D-Galactosyl-sn-glycerol + H2O <=> D-Galactose + Glycerol (R01104, EC 3.2.1.22). Catalysed by alpha-galactosidase: D781_0653.
  Epimelibiose <=> D-Mannose + D-Galactose. Epimelibiose + H2O <=> D-Mannose + D-Galactose (R01329, EC 3.2.1.22). Catalysed by alpha-galactosidase: D781_0653.
  Melibiitol <=> D-Sorbitol + D-Galactose. Melibiitol + H2O <=> D-Sorbitol + D-Galactose (R02926, EC 3.2.1.22). Catalysed by alpha-galactosidase: D781_0653.
  N-Acetyl-D-galactosamine => N-Acetyl-D-galactosamine 6-phosphate. N-Acetyl-D-galactosamine + Protein N(pi)-phospho-L-histidine <=> N-Acetyl-D-galactosamine 6-phosphate + Protein histidine (R08366, EC 2.7.1.-). Catalysed by N-acetylgalactosamine PTS system EIIA component: D781_2574; N-acetylgalactosamine PTS system EIIB component: D781_2577; N-acetylgalactosamine PTS system EIIC component: D781_2576; N-acetylgalactosamine PTS system EIID component: D781_2575.
  D-Galactosamine 6-phosphate => D-Tagatose 6-phosphate. D-Galactosamine 6-phosphate + H2O <=> D-Tagatose 6-phosphate + Ammonia (R08365, EC 3.5.99.-). Catalysed by D-galactosamine 6-phosphate deaminase/isomerase: D781_2573.
  D-Galactosamine => D-Galactosamine 6-phosphate. D-Galactosamine + Protein N(pi)-phospho-L-histidine <=> D-Galactosamine 6-phosphate + Protein histidine (R08367, EC 2.7.1.-). Catalysed by N-acetylgalactosamine PTS system EIIA component: D781_2574.

Modules complete in this genome
  Galactose degradation, Leloir pathway, galactose => alpha-D-glucose-1P (M00632)
  UDP-Gal biosynthesis, Gal => UDP-Gal (M00554)
